# Bacterial chemotaxis - Clostridium sp. LQ25
KEGG pathway clol02030
Organism: Clostridium sp. LQ25 (Prokaryotes > Bacteria > Clostridia > Clostridium)
Derived from the reference map by orthology, which does not show that the pathway is active here.
Only part of this genome's gene assignments is listed here.
Class: Cellular Processes > Cell motility

Chemotaxis is the process by which cells sense chemical gradients in their environment and then move towards more favorable conditions. In chemotaxis, events at the receptors control autophosphorylation of the CheA histidine kinase, and the phosphohistidine is the substrate for the response regulator CheY, which catalyzes the transfer of the phosphoryl group to a conserved aspartate. The resulting CheY-P can interact with the switch mechanism in the motor. This interaction causes a change in behavior, such as in direction or speed of rotation of flagella.

## Genes
* fliG (ONV75_03660): flagellar motor switch protein FliG [K02410]
* fliM (ONV75_03535): flagellar motor switch protein FliM [K02416]
* fliY (ONV75_03540): flagellar motor switch protein FliN [K02417]
